v4.1.2 (Halion1/dFBA-Y.lipo): Pantothenate and CoA biosynthesis
Organism: Yarrowia lipolytica
25 reactions and 17 genes.

- 2-oxobutanoate + H+ + pyruvate → (S)-2-acetyl-2-hydroxybutanoate + CO2 in the mitochondrion. 2-aceto-2-hydroxybutanoate synthase (EC 2.2.1.6), encoded by YALI0C00253g or (YALI0C09636g and YALI0C00253g). PMID 8972574. Reaction included due to orthology and bidirectional BLAST with S. cerevisiae gene, added by getModelFromHomology, manual curated grRules
- (S)-2-acetyl-2-hydroxybutanoate + H+ + NADPH → (2R,3R)-2,3-dihydroxy-3-methylpentanoate + NADP(+) in the mitochondrion. ketol-acid reductoisomerase (2-aceto-2-hydroxybutanoate) (EC 1.1.1.86), encoded by YALI0D03135g. PMID 3027658. Reaction included due to orthology and bidirectional BLAST with S. cerevisiae gene, added by getModelFromHomology
- (2R,3R)-2,3-dihydroxy-3-methylpentanoate → (S)-3-methyl-2-oxopentanoate + H2O in the mitochondrion. dihydroxy-acid dehydratase (2,3-dihydroxy-3-methylpentanoate) (EC 4.2.1.9), encoded by YALI0C23408g. PMID 14576278. Reaction included due to orthology and bidirectional BLAST with S. cerevisiae gene, added by getModelFromHomology
- 2-oxoglutarate + L-isoleucine ⇌ (S)-3-methyl-2-oxopentanoate + L-glutamate in the mitochondrion. isoleucine transaminase (EC 2.6.1.42), encoded by YALI0D01265g. PMID 8798704. Reaction included due to orthology and bidirectional BLAST with S. cerevisiae gene, added by getModelFromHomology
- 2-oxoglutarate + L-leucine ⇌ 4-methyl-2-oxopentanoate + L-glutamate in the mitochondrion. leucine transaminase (EC 2.6.1.42), encoded by YALI0D01265g. PMID 8798704. Reaction included due to orthology and bidirectional BLAST with S. cerevisiae gene, added by getModelFromHomology
- 2-oxoglutarate + L-valine ⇌ 3-methyl-2-oxobutanoate + L-glutamate in the mitochondrion. valine transaminase, mitochondiral (EC 2.6.1.42), encoded by YALI0D01265g. PMID 9748245. Reaction included due to orthology and bidirectional BLAST with S. cerevisiae gene, added by getModelFromHomology
- 3-methyl-2-oxobutanoate + 5,10-methylenetetrahydrofolate + H2O → 2-dehydropantoate + THF in the mitochondrion. 3-methyl-2-oxobutanoate hydroxymethyltransferase (EC 2.1.2.11), encoded by YALI0B18898g. Reaction included due to orthology and bidirectional BLAST with S. cerevisiae gene, added by getModelFromHomology
- H+ + NADPH + 2-dehydropantoate → (R)-pantoate + NADP(+) in the cytoplasm. 2-dehydropantoate 2-reductase (EC 1.1.1.169), encoded by YALI0F20900g. Reaction curated in iYali4.0
- (R)-pantoate + ATP + beta-alanine → (R)-pantothenate + AMP + diphosphate + H+ in the cytoplasm. pantothenate synthase (EC 6.3.2.1), encoded by YALI0B06006g. Reaction included due to orthology and bidirectional BLAST with S. cerevisiae gene, added by getModelFromHomology
- (R)-pantothenate + ATP → (R)-4'-phosphopantothenic acid + ADP + H+ in the cytoplasm. pantothenate kinase (EC 2.7.1.33), encoded by YALI0D25476g. Reaction included due to orthology and bidirectional BLAST with S. cerevisiae gene, added by getModelFromHomology
- (R)-4'-phosphopantothenic acid + CTP + L-cysteine → CMP + diphosphate + H+ + N-[(R)-4-phosphonopantothenoyl]-L-cysteine in the cytoplasm. phosphopantothenate-cysteine ligase (EC 6.3.2.5), encoded by YALI0C06996g. Reaction included due to bidirectional BLAST with S. cerevisiae gene, added by getModelFromHomology
- H+ + N-[(R)-4-phosphonopantothenoyl]-L-cysteine → CO2 + pantetheine 4'-phosphate in the cytoplasm. phosphopantothenoylcysteine decarboxylase (EC 4.1.1.36), encoded by (YALI0E06413g and YALI0C06281g) or YALI0E06413g. Reaction included due to orthology and bidirectional BLAST with S. cerevisiae gene, added by getModelFromHomology, manual curated grRules
- ATP + H+ + pantetheine 4'-phosphate → 3'-dephospho-CoA + diphosphate in the cytoplasm. pantetheine-phosphate adenylyltransferase (EC 2.7.7.3), encoded by YALI0D19426g. PMID 19266201. Reaction included due to orthology with S. cerevisiae gene, added by getModelFromHomology
- (2S)-2-isopropyl-3-oxosuccinate + H+ → 4-methyl-2-oxopentanoate + CO2 in the cytoplasm. 2-oxo-4-methyl-3-carboxypentanoate decarboxylation (EC 2.6.1.42), encoded by YALI0F19910g. Reaction included due to orthology and bidirectional BLAST with S. cerevisiae gene, added by getModelFromHomology
- 2-oxoglutarate + L-leucine ⇌ 4-methyl-2-oxopentanoate + L-glutamate in the cytoplasm. leucine transaminase (EC 2.6.1.42), encoded by YALI0F19910g. PMID 9748245. Reaction included due to orthology and bidirectional BLAST with S. cerevisiae gene, added by getModelFromHomology
- 2-oxoglutarate + L-isoleucine ⇌ (S)-3-methyl-2-oxopentanoate + L-glutamate in the cytoplasm. isoleucine transaminase (EC 2.6.1.42), encoded by YALI0F19910g. PMID 8798704. Reaction included due to orthology and bidirectional BLAST with S. cerevisiae gene, added by getModelFromHomology
- 2-oxoglutarate + L-valine ⇌ 3-methyl-2-oxobutanoate + L-glutamate in the cytoplasm. valine transaminase (EC 2.6.1.42), encoded by YALI0F19910g. PMID 9748245. Reaction included due to orthology and bidirectional BLAST with S. cerevisiae gene, added by getModelFromHomology
- (2S)-2-isopropyl-3-oxosuccinate + H+ → 4-methyl-2-oxopentanoate + CO2 in the mitochondrion. 2-oxo-4-methyl-3-carboxypentanoate decarboxylation (EC 2.6.1.42), encoded by YALI0D01265g. Reaction included due to orthology and bidirectional BLAST with S. cerevisiae gene, added by getModelFromHomology
- H+ + 2 pyruvate → 2-acetyllactic acid + CO2 in the mitochondrion. acetolactate synthase (EC 2.2.1.6), encoded by YALI0C00253g or (YALI0C09636g and YALI0C00253g). PMID 8972574. Reaction included due to orthology and bidirectional BLAST with S. cerevisiae gene, added by getModelFromHomology, manual curated grRules
- 2-acetyllactic acid + H+ + NADPH → (R)-2,3-dihydroxy-3-methylbutanoate + NADP(+) in the mitochondrion. acetohydroxy acid isomeroreductase (EC 1.1.1.86), encoded by YALI0D03135g. PMID 8972574. Reaction included due to orthology and bidirectional BLAST with S. cerevisiae gene, added by getModelFromHomology
- (R)-2,3-dihydroxy-3-methylbutanoate → 3-methyl-2-oxobutanoate + H2O in the mitochondrion. dihydroxy-acid dehydratase (2,3-dihydroxy-3-methylbutanoate) (EC 4.2.1.9), encoded by YALI0C23408g. PMID 14576278. Reaction included due to orthology and bidirectional BLAST with S. cerevisiae gene, added by getModelFromHomology
- 3'-dephospho-CoA + ATP → ADP + CoA + H+ in the mitochondrion. dephospho-CoA kinase (EC 2.7.1.24), encoded by YALI0F09625g. Reaction included due to orthology and bidirectional BLAST with S. cerevisiae gene, added by getModelFromHomology
- ATP + H+ + L-2-aminoadipate + NADPH → AMP + diphosphate + L-allysine + NADP(+) in the cytoplasm. L-aminoadipate-semialdehyde dehydrogenase (NADPH) (EC 1.2.1.31, 1.2.1.95, 2.7.8.7), encoded by YALI0E06457g and YALI0E09306g. PMID 3928261. Reaction included due to orthology with S. cerevisiae gene, added by getModelFromHomology
- ATP + pantetheine → ADP + H+ + pantetheine 4'-phosphate in the cytoplasm. ATP:pantothenate 4'-phosphotransferase (EC 2.7.1.33), encoded by YALI0D25476g. Reaction curated by previous model reconstruction (iNL895, iYL619_PCP, etc.)
- ATP + N-pantothenoylcysteine → ADP + H+ + N-[(R)-4-phosphonopantothenoyl]-L-cysteine in the cytoplasm. ATP:pantothenate 4'-phosphotransferase (EC 2.7.1.33), encoded by YALI0D25476g. Reaction curated by previous model reconstruction (iNL895, iYL619_PCP, etc.)